# Cardiolipin Biosynthesis CL(18:1(11Z)/20:4(5Z,8Z,11Z,14Z)/18:1(9Z)/18:2(9Z,12Z)) (SMP0094194, PW095215)

Organism: Rattus norvegicus
Category: Metabolic

## Summary
Cardiolipin (CL) is an important component of the inner mitochondrial membrane where it constitutes about 20% of the total lipid composition. It is essential for the optimal function of numerous enzymes that are involved in mitochondrial energy metabolism (Wikipedia). Cardiolipin biosynthesis occurs mainly in the mitochondria, but there also exists an alternative synthesis route for CDP-diacylglycerol that takes place in the endoplasmic reticulum. This second route may supplement this pathway. All membrane-localized enzymes are coloured dark green in the image. First, dihydroxyacetone phosphate (or glycerone phosphate) from glycolysis is used by the cytosolic enzyme glycerol-3-phosphate dehydrogenase [NAD(+)] to synthesize sn-glycerol 3-phosphate. Second, the mitochondrial outer membrane enzyme glycerol-3-phosphate acyltransferase esterifies an acyl-group to the sn-1 position of sn-glycerol 3-phosphate to form 1-acyl-sn-glycerol 3-phosphate (lysophosphatidic acid or LPA). Third, the enzyme 1-acyl-sn-glycerol-3-phosphate acyltransferase converts LPA into phosphatidic acid (PA or 1,2-diacyl-sn-glycerol 3-phosphate) by esterifying an acyl-group to the sn-2 position of the glycerol backbone. PA is then transferred to the inner mitochondrial membrane to continue cardiolipin synthesis. Fourth, magnesium-dependent phosphatidate cytidylyltransferase catalyzes the conversion of PA into CDP-diacylglycerol. Fifth, CDP-diacylglycerol--glycerol-3-phosphate 3-phosphatidyltransferase synthesizes phosphatidylglycerophosphate (PGP). Sixth, phosphatidylglycerophosphatase and protein-tyrosine phosphatase dephosphorylates PGP to form phosphatidylglycerol (PG). Last, cardiolipin synthase catalyzes the synthesis of cardiolipin by transferring a phosphatidyl group from a second CDP-diacylglycerol to PG. It requires a divalent metal cation cofactor.

## Proteins
Phosphatidate cytidylyltransferase (Cds2, G3V8W2); Phosphatidylglycerophosphatase and protein-tyrosine phosphatase 1 (Ptpmt1, G3V7B6); CDP-diacylglycerol--glycerol-3-phosphate 3-phosphatidyltransferase (Pgs1, D4A5W8); Cardiolipin synthase (CMP-forming) (Crls1, Q5U2V5); Glycerol-3-phosphate dehydrogenase [NAD(+)] (Gpd1l, D3ZAP9); Glycerol-3-phosphate acyltransferase 2, mitochondrial (Gpat2, D3ZI76); 1-acylglycerol-3-phosphate O-acyltransferase 1

## Metabolites
Arachidonyl-CoA; CDP-DG(18:1(11Z)/20:4(5Z,8Z,11Z,14Z)); CDP-DG(18:1(9Z)/18:2(9Z,12Z)); CL(18:1(11Z)/20:4(5Z,8Z,11Z,14Z)/18:1(9Z)/18:2(9Z,12Z)); Coenzyme A; Cytidine monophosphate; Cytidine triphosphate; Dihydroxyacetone phosphate; Glycerol 3-phosphate; Hydrogen Ion; LPA(18:1(11Z)/0:0); NAD; NADH; PA(18:1(11Z)/20:4(5Z,8Z,11Z,14Z)); PG(18:1(11Z)/20:4(5Z,8Z,11Z,14Z)); PGP(18:1(11Z)/20:4(5Z,8Z,11Z,14Z)); Phosphate; Pyrophosphate; Water; cis-Vaccenoyl-CoA

## Reactions and transport
1. NADH + Dihydroxyacetone phosphate + Hydrogen Ion => NAD + Glycerol 3-phosphate; catalyst: Glycerol-3-phosphate dehydrogenase [NAD(+)], cytoplasmic (Gpd1l)
2. Glycerol 3-phosphate + cis-Vaccenoyl-CoA => Coenzyme A + LPA(18:1(11Z)/0:0); catalyst: Glycerol-3-phosphate acyltransferase 2, mitochondrial (Gpat2)
3. Arachidonyl-CoA + LPA(18:1(11Z)/0:0) => Coenzyme A + PA(18:1(11Z)/20:4(5Z,8Z,11Z,14Z)); catalyst: 1-acylglycerol-3-phosphate O-acyltransferase 1
4. Transport: PA(18:1(11Z)/20:4(5Z,8Z,11Z,14Z)) [Mitochondrial Outer Membrane] => PA(18:1(11Z)/20:4(5Z,8Z,11Z,14Z)) [Mitochondrial Inner Membrane]
5. Cytidine triphosphate + PA(18:1(11Z)/20:4(5Z,8Z,11Z,14Z)) => CDP-DG(18:1(11Z)/20:4(5Z,8Z,11Z,14Z)) + Pyrophosphate; catalyst: Phosphatidate cytidylyltransferase (Cds2); EC 2.7.7.41
6. CDP-DG(18:1(11Z)/20:4(5Z,8Z,11Z,14Z)) + Glycerol 3-phosphate => Cytidine monophosphate + PGP(18:1(11Z)/20:4(5Z,8Z,11Z,14Z)); catalyst: CDP-diacylglycerol--glycerol-3-phosphate 3-phosphatidyltransferase (Pgs1); EC 2.7.8.5
7. Water + PGP(18:1(11Z)/20:4(5Z,8Z,11Z,14Z)) => PG(18:1(11Z)/20:4(5Z,8Z,11Z,14Z)) + Phosphate; catalyst: Phosphatidylglycerophosphatase and protein-tyrosine phosphatase 1 (Ptpmt1)
8. PG(18:1(11Z)/20:4(5Z,8Z,11Z,14Z)) + CDP-DG(18:1(9Z)/18:2(9Z,12Z)) => Cytidine monophosphate + CL(18:1(11Z)/20:4(5Z,8Z,11Z,14Z)/18:1(9Z)/18:2(9Z,12Z)); catalyst: Cardiolipin synthase (CMP-forming) (Crls1)

## Linked pathways
Glycolysis via Dihydroxyacetone phosphate